KBase model GCF_000092645.1: Naphthalene degradation
Organism: Thermobispora bispora DSM 43833
3 reactions and 1 gene.
The model file names no subsystems; reactions are grouped by the subsystem or pathway that their identifiers have in BiGG, VMH, KEGG or MetaCyc, so a group may be only a fragment of its pathway.

reaction | equation | compartment | EC | gene rule | PMID
salicylate,NADH:oxygen oxidoreductase (1-hydroxylating,decarboxylating) | NADH + O2 + 2 H+ + 3-Methylsalicylate -> H2O + NAD + CO2 + 3-Methylcatechol | cytosol | 1.14.13.1 | TBIS_RS16325 | -
salicylate,NADH:oxygen oxidoreductase (1-hydroxylating,decarboxylating) | NADH + O2 + 2 H+ + m-Cresotic acid -> H2O + NAD + CO2 + 4-Methylcatechol | cytosol | 1.14.13.1 | TBIS_RS16325 | -
salicylate,NADH:oxygen oxidoreductase (1-hydroxylating,decarboxylating) | NADH + O2 + 2 H+ + 4-Hydroxymethylsalicylate -> H2O + NAD + CO2 + 4-Hydroxymethylcatechol | cytosol | 1.14.13.1 | TBIS_RS16325 | -